One subsystem of Path2Models BMID000000140499, a genome-scale metabolic model of Bacillus cereus (strain AH820): 32 reactions and 72 genes.
The model assigns no subsystems; reactions are grouped by the KEGG pathway of their KEGG reaction, so a group may be only a fragment of its pathway. Arrows are two-way because the pipeline did not curate directions.

1. 5-phosphoribosylamine:diphosphate phospho-alpha-D-ribosyltransferase (glutamate-amidating), EC 2.4.2.14
   H2O + L-glutamine zwitterion + 5-phosphoribosyl diphosphate <=> diphosphate(3-) + 5-phosphonato-D-ribosylaminium(1-) + L-glutamate  (intracellular)
   Genes: BCAH820_0327 or MetaCyc_GHSL_337_MONOMER

2. hydrogen-carbonate:L-glutamine amido-ligase (ADP-forming, carbamate-phosphorylating), EC 6.3.5.5
   H2O + 2 ATP + L-glutamine zwitterion + bicarbonate <=> 2 H(+) + carbamoyl phosphate(2-) + 2 ADP + L-glutamate + phosphate  (intracellular)
   Genes: BCAH820_3900 or BCAH820_3901 or MetaCyc_GHSL_3914_MONOMER or MetaCyc_GHSL_3913_MONOMER

3. carbamoyl-phosphate:L-aspartate carbamoyltransferase, EC 2.1.3.2
   H(+) + N-carbamoyl-L-aspartate(2-) + phosphate <=> carbamoyl phosphate(2-) + L-aspartate(1-)  (intracellular)
   Genes: BCAH820_3903 or MetaCyc_GHSL_3916_MONOMER

4. IMP:L-aspartate ligase (GDP-forming), EC 6.3.4.4
   H(+) + IMP(2-) + L-aspartate(1-) + GTP <=> 2 H(+) + GDP(2-) + N(6)-(1,2-dicarboxylatoethyl)-AMP(4-) + phosphate  (intracellular)
   Genes: BCAH820_5577 or MetaCyc_GHSL_5592_MONOMER

5. N6-(1,2-dicarboxyethyl)AMP AMP-lyase (fumarate-forming), EC 4.3.2.2
   AMP + fumarate(2-) <=> N(6)-(1,2-dicarboxylatoethyl)-AMP(4-)  (intracellular)
   Genes: BCAH820_0322 or MetaCyc_GHSL_332_MONOMER

6. L-aspartate:ammonia ligase (AMP-forming), EC 6.3.1.1, 6.3.5.4
   H(+) + diphosphate(3-) + AMP + L-asparagine zwitterion <=> NH4(+) + ATP + L-aspartate(1-)  (intracellular)
   Genes: BCAH820_1853 or BCAH820_1234 or BCAH820_1590 or BCAH820_1801 or BCAH820_1802 or BCAH820_2276 or BCAH820_3136 or MetaCyc_GHSL_1815_MONOMER or MetaCyc_GHSL_1816_MONOMER or MetaCyc_GHSL_1867_MONOMER or MetaCyc_GHSL_1245_MONOMER or MetaCyc_GHSL_2289_MONOMER

7. L-aspartate:L-glutamine amido-ligase (AMP-forming), EC 6.3.5.4
   H2O + ATP + L-glutamine zwitterion + L-aspartate(1-) <=> H(+) + diphosphate(3-) + AMP + L-asparagine zwitterion + L-glutamate  (intracellular)
   Genes: BCAH820_1234 or BCAH820_1801 or BCAH820_1802 or BCAH820_2276 or BCAH820_1590 or BCAH820_1853 or BCAH820_3136 or BCAH820_0513 or MetaCyc_GHSL_1815_MONOMER or MetaCyc_GHSL_1816_MONOMER or MetaCyc_GHSL_1867_MONOMER or MetaCyc_GHSL_1245_MONOMER or MetaCyc_GHSL_2289_MONOMER

8. L-Asparagine amidohydrolase, EC 3.5.1.1, 3.5.1.38, 3.5.5.4
   NH4(+) + L-aspartate(1-) <=> L-asparagine zwitterion + H2O  (intracellular)
   Genes: BCAH820_1590 or BCAH820_3136 or BCAH820_1234 or BCAH820_1801 or BCAH820_1802 or BCAH820_1853 or BCAH820_2276 or MetaCyc_GHSL_1601_MONOMER or MetaCyc_GHSL_3149_MONOMER

9. L-Aspartate:2-oxoglutarate aminotransferase, EC 2.6.1.1
   oxaloacetate + L-glutamate <=> 2-oxoglutarate + L-aspartate(1-)  (intracellular)
   Genes: BCAH820_1639 or MetaCyc_GHSL_2914_MONOMER or MetaCyc_GHSL_1650_MONOMER

10. L-Glutamate:NADP+ oxidoreductase (transaminating), EC 1.4.1.13
   H(+) + 2-oxoglutarate + L-glutamine zwitterion + NADPH <=> NADP(+) + 2 L-glutamate  (intracellular)
   Genes: BCAH820_0513 or BCAH820_1585 or BCAH820_1639 or BCAH820_1234 or BCAH820_1801 or BCAH820_1802 or BCAH820_2276 or MetaCyc_GHSL_523_MONOMER

11. L-glutamate:NAD+ oxidoreductase (transaminating), EC 1.4.1.14
   H(+) + NADH(2-) + 2-oxoglutarate + L-glutamine zwitterion <=> NAD(+) + 2 L-glutamate  (intracellular)
   Genes: BCAH820_0513 or BCAH820_1585 or BCAH820_1639 or BCAH820_1234 or BCAH820_1801 or BCAH820_1802 or BCAH820_2276 or MetaCyc_GHSL_523_MONOMER

12. L-glutamate:NAD+ oxidoreductase (deaminating), EC 1.4.1.2, 1.4.1.3, 1.4.1.4
   H2O + NAD(+) + L-glutamate <=> H(+) + NADH(2-) + NH4(+) + 2-oxoglutarate  (intracellular)
   Genes: BCAH820_1585 or BCAH820_0513 or BCAH820_1639 or MetaCyc_GHSL_1596_MONOMER

13. 4-aminobutanoate:2-oxoglutarate aminotransferase, EC 2.6.1.19
   4-oxobutanoate + L-glutamate <=> 4-aminobutanoate + 2-oxoglutarate  (intracellular)
   Genes: BCAH820_0357 or MetaCyc_GHSL_367_MONOMER

14. 4-aminobutyrate transaminase (pyruvate dependent), EC 2.6.1.-, 2.6.1.96
   4-oxobutanoate + L-alanine zwitterion <=> 4-aminobutanoate + pyruvate  (intracellular)
   Genes: BCAH820_0357

15. L-Alanine:NAD+ oxidoreductase (deaminating), EC 1.4.1.1
   H2O + L-alanine zwitterion + NAD(+) <=> H(+) + NADH(2-) + NH4(+) + pyruvate  (intracellular)
   Genes: BCAH820_0649 or BCAH820_4741 or MetaCyc_GHSL_659_MONOMER or MetaCyc_GHSL_4754_MONOMER

16. Succinate-semialdehyde:NAD+ oxidoreductase, EC 1.2.1.16, 1.2.1.24
   2 H(+) + NADH(2-) + succinate(2-) <=> 4-oxobutanoate + H2O + NAD(+)  (intracellular)
   Genes: BCAH820_0359

17. (S)-1-pyrroline-5-carboxylate:NAD+ oxidoreductase, EC 1.5.1.-, 1.5.1.12
   2 H2O + (S)-1-pyrroline-5-carboxylate + NAD(+) <=> H(+) + NADH(2-) + L-glutamate  (intracellular)
   Genes: BCAH820_0340

18. L-Glutamate:ammonia ligase (ADP-forming), EC 6.3.1.2
   H(+) + L-glutamine zwitterion + ADP + phosphate <=> NH4(+) + ATP + L-glutamate  (intracellular)
   Genes: BCAH820_3713 or BCAH820_0480 or BCAH820_3164 or MetaCyc_GHSL_3726_MONOMER

19. L-Glutamine amidohydrolase, EC 1.4.1.13, 1.4.7.1, 3.5.1.2, 3.5.1.38, 4.3.3.6, 6.3.5.4, 6.3.5.5
   H2O + L-glutamine zwitterion <=> NH4(+) + L-glutamate  (intracellular)
   Genes: BCAH820_0480 or BCAH820_3164 or BCAH820_3713 or MetaCyc_GHSL_15_MONOMER or MetaCyc_GHSL_523_MONOMER or MetaCyc_GHSL_1815_MONOMER or MetaCyc_GHSL_1816_MONOMER or MetaCyc_GHSL_1867_MONOMER or MetaCyc_GHSL_3914_MONOMER or MetaCyc_GHSL_490_MONOMER or MetaCyc_GHSL_1245_MONOMER or MetaCyc_GHSL_2289_MONOMER or MetaCyc_GHSL_3177_MONOMER or MetaCyc_GHSL_3913_MONOMER

20. (S)-1-pyrroline-5-carboxylate:NADP+ oxidoreductase, EC 1.5.1.12
   2 H2O + (S)-1-pyrroline-5-carboxylate + NADP(+) <=> H(+) + NADPH + L-glutamate  (intracellular)
   Genes: BCAH820_0340 or MetaCyc_GHSL_350_MONOMER

21. L-glutamine:D-fructose-6-phosphate isomerase (deaminating), EC 2.6.1.16
   L-glutamine zwitterion + beta-D-fructofuranose 6-phosphate(2-) <=> 2-ammonio-2-deoxy-D-glucopyranose 6-phosphate(1-) + L-glutamate  (intracellular)
   Genes: BCAH820_0181 or BCAH820_4074 or MetaCyc_GHSL_186_MONOMER

22. L-Glutamate:NADP+ oxidoreductase (deaminating), EC 1.4.1.13, 1.4.1.2, 1.4.1.3, 1.4.1.4
   H2O + NADP(+) + L-glutamate <=> H(+) + NH4(+) + 2-oxoglutarate + NADPH  (intracellular)
   Genes: BCAH820_0513 or BCAH820_1585 or BCAH820_1639 or MetaCyc_GHSL_523_MONOMER

23. L-Alanine:2-oxoglutarate aminotransferase, EC 2.6.1.2
   pyruvate + L-glutamate <=> 2-oxoglutarate + L-alanine zwitterion  (intracellular)
   Genes: BCAH820_0649 or BCAH820_4741 or BCAH820_1639

24. L-Alanine:glyoxylate aminotransferase, EC 2.6.1.44
   pyruvate + glycine <=> L-alanine zwitterion + glyoxylate  (intracellular)
   Genes: BCAH820_0649 or BCAH820_4741

25. L-alanine:oxaloacetate aminotransferase, EC 2.6.1.12
   pyruvate + L-aspartate(1-) <=> L-alanine zwitterion + oxaloacetate  (intracellular)
   Genes: BCAH820_0649 or BCAH820_4741

26. L-Aspartic acid:oxygen oxidoreductase (deaminating), EC 1.4.3.15, 1.4.3.16, 1.4.3.2
   H2O + dioxygen + L-aspartate(1-) <=> NH4(+) + hydrogen peroxide + oxaloacetate  (intracellular)
   Genes: BCAH820_4510

27. L-Aspartate ammonia-lyase, EC 3.5.1.38, 4.3.1.1
   NH4(+) + fumarate(2-) <=> L-aspartate(1-)  (intracellular)
   Genes: BCAH820_0665 or BCAH820_1847 or BCAH820_3135 or MetaCyc_GHSL_675_MONOMER or MetaCyc_GHSL_1861_MONOMER or MetaCyc_GHSL_3148_MONOMER

28. aspartate racemase, EC 5.1.1.13
   D-aspartate(1-) <=> L-aspartate(1-)  (intracellular)
   Genes: BCAH820_2251 or BCAH820_2656 or BCAH820_4873 or MetaCyc_GHSL_2264_MONOMER or MetaCyc_GHSL_2669_MONOMER

29. L-Citrulline:L-aspartate ligase (AMP-forming), EC 6.3.4.5
   H(+) + diphosphate(3-) + AMP + (N(omega)-L-arginino)succinate(1-) <=> L-citrulline zwitterion + ATP + L-aspartate(1-)  (intracellular)
   Genes: BCAH820_4748 or MetaCyc_GHSL_4761_MONOMER

30. Carbon-dioxide:ammonia ligase (ADP-forming,carbamate-phosphorylating), EC 6.3.4.16
   3 H(+) + carbamoyl phosphate(2-) + 2 ADP + phosphate <=> CO(2) + NH4(+) + H2O + 2 ATP  (intracellular)
   Genes: BCAH820_0410 or MetaCyc_GHSL_3914_MONOMER

31. Succinate-semialdehyde:NADP+ oxidoreductase, EC 1.2.1.16, 1.2.1.79
   2 H(+) + succinate(2-) + NADPH <=> 4-oxobutanoate + H2O + NADP(+)  (intracellular)
   Genes: BCAH820_0359 or MetaCyc_GHSL_369_MONOMER

32. 2-(Nomega-L-arginino)succinate arginine-lyase (fumarate-forming), EC 4.3.2.1
   L-argininium(1+) + fumarate(2-) <=> (N(omega)-L-arginino)succinate(1-)  (intracellular)
   Genes: BCAH820_3557 or BCAH820_4747 or MetaCyc_GHSL_3570_MONOMER or MetaCyc_GHSL_4760_MONOMER

Genes: BCAH820_0327, MetaCyc_GHSL_337_MONOMER, BCAH820_0322, MetaCyc_GHSL_332_MONOMER, BCAH820_5577, MetaCyc_GHSL_5592_MONOMER, BCAH820_3900, BCAH820_3901, MetaCyc_GHSL_3914_MONOMER, MetaCyc_GHSL_3913_MONOMER, BCAH820_3903, MetaCyc_GHSL_3916_MONOMER, BCAH820_1853, BCAH820_1234, BCAH820_1590, BCAH820_1801, BCAH820_1802, BCAH820_2276, BCAH820_3136, MetaCyc_GHSL_1815_MONOMER, MetaCyc_GHSL_1816_MONOMER, MetaCyc_GHSL_1867_MONOMER, MetaCyc_GHSL_1245_MONOMER, MetaCyc_GHSL_2289_MONOMER, BCAH820_0513, MetaCyc_GHSL_1601_MONOMER, MetaCyc_GHSL_3149_MONOMER, BCAH820_2251, BCAH820_2656, BCAH820_4873, MetaCyc_GHSL_2264_MONOMER, MetaCyc_GHSL_2669_MONOMER, BCAH820_4510, BCAH820_1639, MetaCyc_GHSL_2914_MONOMER, MetaCyc_GHSL_1650_MONOMER, BCAH820_4748, MetaCyc_GHSL_4761_MONOMER, BCAH820_0665, BCAH820_1847, BCAH820_3135, MetaCyc_GHSL_675_MONOMER, MetaCyc_GHSL_1861_MONOMER, MetaCyc_GHSL_3148_MONOMER, BCAH820_3557, BCAH820_4747, MetaCyc_GHSL_3570_MONOMER, MetaCyc_GHSL_4760_MONOMER, BCAH820_0649, BCAH820_4741, MetaCyc_GHSL_659_MONOMER, MetaCyc_GHSL_4754_MONOMER, BCAH820_0359, MetaCyc_GHSL_369_MONOMER, BCAH820_1585, MetaCyc_GHSL_523_MONOMER, MetaCyc_GHSL_1596_MONOMER, BCAH820_0357, MetaCyc_GHSL_367_MONOMER, BCAH820_3713, BCAH820_0480, BCAH820_3164, MetaCyc_GHSL_3726_MONOMER, MetaCyc_GHSL_15_MONOMER, MetaCyc_GHSL_490_MONOMER, MetaCyc_GHSL_3177_MONOMER, BCAH820_0340, MetaCyc_GHSL_350_MONOMER, BCAH820_0181, BCAH820_4074, MetaCyc_GHSL_186_MONOMER, BCAH820_0410

Subsystem: Alanine, aspartate and glutamate metabolism